Starch and sucrose metabolism in Klebsiella pneumoniae subsp. pneumoniae NTUH-K2044
Subsystem of Path2Models BMID000000140219, a genome-scale metabolic model of Klebsiella pneumoniae subsp. pneumoniae NTUH-K2044. It holds 36 reactions and 47 genes.
The model assigns no subsystems; reactions are grouped by the KEGG pathway of their KEGG reaction, so a group may be only a fragment of its pathway. Arrows are two-way because the pipeline did not curate directions.

reaction | equation | compartment | EC | gene rule | PMID
MNXR35757_i: alpha-D-Glucose 6-phosphate ketol-isomerase | beta-D-fructofuranose 6-phosphate(2-) <=> alpha-D-glucose 6-phosphate(2-) | intracellular | 5.3.1.9 | KP1_0264 | -
MNXR34277_i: alpha-D-Glucose 1-phosphate 1,6-phosphomutase | alpha-D-glucose 6-phosphate(2-) <=> alpha-D-glucose 1-phosphate(2-) | intracellular | 5.4.2.10, 5.4.2.2, 5.4.2.5, 5.4.2.6, 5.4.2.8 | KP1_1664 | -
MNXR37123_i: UTP:alpha-D-glucose-1-phosphate uridylyltransferase | H(+) + diphosphate(3-) + UDP-D-glucose(2-) <=> H(+) + UTP (3-) + alpha-D-glucose 1-phosphate(2-) | intracellular | 2.7.7.9 | KP1_3315 or KP1_3726 | -
MNXR39729_i: UDP-glucose glucophosphohydrolase | H2O + UDP-D-glucose(2-) <=> 2 H(+) + UMP(2-) + alpha-D-glucose 1-phosphate(2-) | intracellular | 3.6.1.45, 3.6.1.8, 3.6.1.9 | KP1_4397 | -
MNXR33815_i: ATP:alpha-D-glucose-1-phosphate adenylyltransferase | H(+) + ATP + alpha-D-glucose 1-phosphate(2-) <=> diphosphate(3-) + ADP-D-glucose | intracellular | 2.7.7.27 | KP1_5129 | -
MNXR59368_i: ADP-glucose:1,4-alpha-D-glucan 4-alpha-D-glucosyltransferase | linear maltodextrin + ADP <=> ADP-D-glucose + linear maltodextrin | intracellular | 2.4.1.21 | KP1_5128 | -
MNXR59322_i: 1,4-alpha-D-Glucan:1,4-alpha-D-glucan 6-alpha-D-(1,4-alpha-D-glucano)-transferase | linear maltodextrin <=> starch | intracellular | 2.4.1.18 | KP1_5131 | -
MNXR14946_i: 1,4-alpha-D-Glucan glucanohydrolase | starch <=> starch + H2O | intracellular | 3.2.1.1 | KP1_2898 or KP1_3550 or KP1_5283 | -
MNXR59323_i: 1,4-alpha-D-Glucan:orthophosphate alpha-D-glucosyltransferase | linear maltodextrin + alpha-D-glucose 1-phosphate(2-) <=> starch + phosphate | intracellular | 2.4.1.1 | KP1_1976 or KP1_5121 or KP1_5127 | -
MNXR61295_i: R09995 | alpha,alpha-trehalose <=> starch | intracellular | - | KP1_5130 | -
MNXR59801_i: 1,4-alpha-D-Glucan:1,4-alpha-D-glucan 4-alpha-D-glycosyltransferase | maltose <=> D-glucopyranose + linear maltodextrin | intracellular | 2.4.1.25 | KP1_5120 or KP1_1205 or KP1_1811 | -
MNXR55962_i: alpha,alpha-Trehalose-6-phosphate phosphoglucohydrolase | H2O + alpha,alpha-trehalose 6-phosphate(2-) <=> D-glucopyranose + beta-D-glucose 6-phosphate(2-) | intracellular | 3.2.1.122, 3.2.1.93 | KP1_5462 or KP1_0530 | -
MNXR59191_i: Maltose-6'-phosphate 6-phosphoglucohydrolase | H2O + maltose 6'-phosphate(2-) <=> D-glucopyranose + beta-D-glucose 6-phosphate(2-) | intracellular | 3.2.1.122 | KP1_5462 | -
MNXR5123_i: alpha,alpha-trehalose glucohydrolase | alpha,alpha-trehalose + H2O <=> 2 D-glucopyranose | intracellular | 3.2.1.28 | KP1_3426 or KP1_5209 | -
MNXR35545_i: D-Glucose-1-phosphate:D-glucose-1-phosphate 6-phosphotransferase | alpha-D-glucose 1,6-bisphosphate(4-) + alpha-D-glucose <=> 2 alpha-D-glucose 1-phosphate(2-) | intracellular | 2.7.1.41 | KP1_2013 | -
MNXR14890_i: ATP:alpha-D-glucose 6-phosphotransferase | H(+) + alpha-D-glucose 6-phosphate(2-) + ADP <=> ATP + alpha-D-glucose | intracellular | 2.7.1.1, 2.7.1.2 | KP1_3989 | -
MNXR11052_i: sucrose alpha-glucohydrolase | sucrose + H2O <=> beta-D-fructofuranose + alpha-D-glucose | intracellular | 3.2.1.20, 3.2.1.21, 3.2.1.22, 3.2.1.26, 3.2.1.48 | KP1_1205 or KP1_1811 or KP1_1429 or KP1_4536 | -
MNXR59493_i: D-Glucoside glucohydrolase | H2O + D-glucoside <=> a primary alcohol + alpha-D-glucose | intracellular | 3.2.1.21 | KP1_3795 or KP1_4218 or KP1_4523 | -
MNXR14508_i: maltose glucohydrolase | maltose + H2O <=> 2 alpha-D-glucose | intracellular | 3.2.1.20 | KP1_1205 or KP1_1811 or KP1_5120 | -
MNXR14892_i: alpha-D-Glucose 6-phosphate phosphohydrolase | H2O + alpha-D-glucose 6-phosphate(2-) <=> phosphate + alpha-D-glucose | intracellular | 3.1.3.9 | KP1_3989 | -
MNXR35952_i: ATP:D-fructose 6-phosphotransferase | H(+) + ADP + beta-D-fructofuranose 6-phosphate(2-) <=> beta-D-fructofuranose + ATP | intracellular | 2.7.1.1, 2.7.1.4 | KP1_1197 or KP1_1434 or KP1_4345 | -
MNXR57585_i: Sucrose 6-phosphate fructohydrolase | H2O + Sucrose 6-phosphate <=> beta-D-fructofuranose + alpha-D-glucose 6-phosphate(2-) | intracellular | 3.2.1.26, 3.2.1.- | KP1_1429 or KP1_4536 | -
MNXR59394_i: UDPglucose:D-glucose-6-phosphate 1-alpha-D-glucosyltransferase | H(+) + UDP + alpha,alpha-trehalose 6-phosphate(2-) <=> alpha-D-glucose 6-phosphate(2-) + UDP-D-glucose(2-) | intracellular | 2.4.1.15 | KP1_3523 | -
MNXR24865_i: UDP-glucose:NAD+ 6-oxidoreductase | H2O + UDP-D-glucose(2-) + 2 NAD(+) <=> 3 H(+) + 2 NADH(2-) + UDP-alpha-D-glucuronate(3-) | intracellular | 1.1.1.22 | KP1_3701 | -
MNXR5459_i: UDP-glucuronate 4-epimerase | UDP-alpha-D-galacturonate <=> UDP-alpha-D-glucuronate(3-) | intracellular | 5.1.3.6 | KP1_3699 | -
MNXR59419_i: UDP-glucose:glycogen 4-alpha-D-glucosyltransferase | UDP + Cellulose <=> UDP-D-glucose(2-) + Cellulose | intracellular | 2.4.1.12 | KP1_2381 or KP1_5225 or KP1_5237 | -
MNXR35780_i: 1,4-beta-D-Glucan glucohydrolase | H2O + Cellulose <=> beta-D-glucose + Cellulose | intracellular | 3.2.1.21 | KP1_3795 or KP1_4218 or KP1_4523 | -
MNXR14507_i: cellobiose glucohydrolase | H2O + cellobiose <=> 2 beta-D-glucose | intracellular | 3.2.1.21 | KP1_3795 or KP1_4218 or KP1_4523 | -
MNXR35779_i: 1,4-(1,3;1,4)-beta-D-Glucan 4-glucanohydrolase | H2O + Cellulose <=> cellobiose + Cellulose | intracellular | 3.2.1.4, 3.2.1.91 | KP1_5222 or KP1_5232 | -
MNXR35715_i: Pectin pectylhydrolase | H2O + a pectin <=> methanol + Pectate | intracellular | 3.1.1.11 | KP1_1741 | -
MNXR59190_i: protein-Npi-phospho-L-histidine:sugar phosphotransferase | 2 H(+) + Sucrose 6-phosphate + Protein histidine <=> sucrose + Protein N(pi)-phospho-L-histidine | intracellular | 2.7.1.69 | KP1_1431 | -
MNXR15148_i: R02780 | 2 H(+) + alpha,alpha-trehalose 6-phosphate(2-) + Protein histidine <=> alpha,alpha-trehalose + Protein N(pi)-phospho-L-histidine | intracellular | 2.7.1.69 | KP1_0531 or KP1_4012 | -
MNXR15560_i: Protein-N(pai)-phosphohistidine:sugar N(pai)-phosphotransferase | 2 H(+) + maltose 6'-phosphate(2-) + Protein histidine <=> maltose + Protein N(pi)-phospho-L-histidine | intracellular | 2.7.1.69 | KP1_2520 or KP1_4012 | -
MNXR3648_i: Maltose alpha-D-glucosylmutase | alpha,alpha-trehalose <=> maltose | intracellular | 5.4.99.16, 5.4.99.6 | KP1_2898 | -
MNXR5121_i: Trehalose-6-phosphate phosphohydrolase | H2O + alpha,alpha-trehalose 6-phosphate(2-) <=> alpha,alpha-trehalose + phosphate | intracellular | 3.1.3.12 | KP1_3524 | -
MNXR14817_i: D-xylose xylohydrolase | H2O + 1,4-beta-D-Xylan <=> D-xylose + 1,4-beta-D-Xylan | intracellular | 3.2.1.37 | KP1_0667 | -